One subsystem of 592026.3 (emmamglass/ProbioticsAndWomensHealth), a genome-scale metabolic model of Catonella morbi ATCC 51271: 10 reactions and 16 genes.
The model file names no subsystems; reactions are grouped by the subsystem or pathway that their identifiers have in BiGG, VMH, KEGG or MetaCyc, so a group may be only a fragment of its pathway.
The model names genes by KEGG entries, such as adc:FOC79_06545. These are probably homologs, not this organism's own genes.

1. Glyoxalase Ii, EC 3.1.2.6
   (R)-S-Lactoylglutathione + H2O ⇌ GSH + H+ + D-Lactate  (cytosol)
   Genes: adc:FOC79_06545 or myg:ASO20_01050 or phx:KGNDJEFE_00345 or dva:DAD186_09530 or cma:Cmaq_1374

2. (R)-S-Lactoylglutathione methylglyoxal-lyase (isomerizing), EC 4.4.1.5
   (R)-S-Lactoylglutathione ⇌ 2-Oxopropanal + GSH  (cytosol)
   Genes: adc:FOC79_07695

3. D-Lactate Dehydrogenase, EC 1.1.1.28
   NAD + D-Lactate ⇌ NADH + Pyruvate + H+  (cytosol)
   Genes: trz:GWP43_10000

4. ATP:pyruvate, water phosphotransferase, EC 2.7.9.2
   Pyruvate + H2O + ATP → Phosphoenolpyruvate + Phosphate + AMP + 3 H+  (cytosol)
   Genes: cac:CA_C0801 or cac:CA_C0797

5. NTP:pyruvate O2-phosphotransferase, EC 2.7.1.40
   NTP + Pyruvate ⇌ NDP + Phosphoenolpyruvate + H+  (cytosol)
   Genes: adc:FOC79_08215

6. Phosphoenolpyruvate Carboxylase, EC 4.1.1.31
   H2O + CO2 + Phosphoenolpyruvate ⇌ Phosphate + Oxaloacetate + H+  (cytosol)
   Genes: adc:FOC79_08660

7. Oxaloacetate Carboxy-Lyase (Pyruvate-Forming), EC 1.1.1.38, 1.1.1.40, 4.1.1.112
   Oxaloacetate + H+ → CO2 + Pyruvate  (cytosol)
   Genes: aio:EXH44_03520 or adc:FOC79_03805

8. Pyruvate Formate Lyase, EC 2.3.1.54
   CoA + Pyruvate ⇌ Acetyl-CoA + Formate  (cytosol)
   Genes: adc:FOC79_04755 or adc:FOC79_09155

9. Acetyl Adenylate:Coa Acetyltransferase, EC 6.2.1.1
   CoA + Acetyl adenylate ⇌ AMP + Acetyl-CoA + H+  (cytosol)
   Genes: llm:llmg_0627

10. ATP:acetate adenylyltransferase, EC 6.2.1.1
   ATP + Acetate → Acetyl adenylate + PPi  (cytosol)
   Genes: llm:llmg_0627

Genes: cac:CA_C0801, cac:CA_C0797, adc:FOC79_06545, myg:ASO20_01050, phx:KGNDJEFE_00345, dva:DAD186_09530, cma:Cmaq_1374, aio:EXH44_03520, adc:FOC79_03805, adc:FOC79_04755, adc:FOC79_09155, llm:llmg_0627, adc:FOC79_08215, adc:FOC79_07695, trz:GWP43_10000, adc:FOC79_08660

Subsystem: Pyruvate metabolism